Model Exported from COBRA Toolbox (CarolinSchulte/bacteroid-metabolism): Oxidative phosphorylation
Organism: an organism or community that the file does not name
5 reactions and 36 genes.

- ADP [cytosol_0] + Phosphate [cytosol_0] + 4 H+ [extracellular_0] → H2O [cytosol_0] + ATP [cytosol_0] + 3 H+ [cytosol_0]. F-ATPase (EC 3.6.3.14), encoded by RL_RS04835 and RL_RS22745 and RL_RS04845 and RL_RS04840 and RL_RS04825 and RL_RS22730 and RL_RS22735 and RL_RS22740 and RL_RS04830 and RL_RS22720. All genes identified as essential/ insertions causing growth defects on minimal media according to Wheatley et al. 2017; all proteins except for RL_RS04830 and RL_RS04835 identified in bacteroid proteome
- NADH [cytosol_0] + 4.5 H+ [cytosol_0] + Ubiquinone-8 [cytosol_0] → NAD [cytosol_0] + 3.5 H+ [extracellular_0] + Ubiquinol-8 [cytosol_0]. NADH dehydrogenase (ubiquinone-8 & 3.5 protons) (EC 1.6.5.3), encoded by RL_RS08915 and RL_RS08845 and RL_RS08905 and RL_RS08885 and RL_RS08850 and RL_RS08875 and RL_RS08865 and RL_RS08840 and RL_RS08895 and RL_RS08890 and RL_RS08870 and RL_RS08880 and RL_RS08855 and RL_RS08900 and RL_RS08910. All genes identified as essential/ insertions causing growth defects on minimal media according to Wheatley et al. 2017; proteins encoded by RL_RS08845, RL_RS08850, RL_RS08865, RL_RS08895, RL_RS08890 and RL_RS08880 identified in bacteroid proteome
- FADH2 + Ubiquinone-8 → FAD + Ubiquinol-8 in the cytosol_0. FADH2-dependent ubiquinone reduction, encoded by RL_RS08840 and RL_RS08845 and RL_RS08850 and RL_RS08855 and RL_RS08865 and RL_RS08870 and RL_RS08875 and RL_RS08880 and RL_RS08885 and RL_RS08890 and RL_RS08895 and RL_RS08900 and RL_RS08905 and RL_RS08910 and RL_RS08915. All genes identified as essential/ insertions causing growth defects on minimal media according to Wheatley et al. 2017; proteins encoded by RL_RS08845, RL_RS08850, RL_RS08865, RL_RS08895, RL_RS08890 and RL_RS08880 identified in bacteroid proteome
- O2 + 4 H+ + 4 Cytochrome c2+ → 2 H2O + 4 Cytochrome c3+ in the cytosol_0. Ferrocytochrome-c:oxygen oxidoreductase (EC 1.9.3.1), encoded by ((RL_RS28405 and RL_RS28410 and RL_RS28415) or (RL_RS25960 and RL_RS25965 and RL_RS25970)) and RL_RS28400 and RL_RS25975. All proteins increased in abundance in bacteroid proteome or genes strongly up-regulated; both fixN genes required for efficient nitrogen fixation according to Wheatley et al. 2020
- 2 Cytochrome c3+ [cytosol_0] + Ubiquinol-8 [cytosol_0] → 2 H+ [extracellular_0] + 2 Cytochrome c2+ [cytosol_0] + Ubiquinone-8 [cytosol_0]. cytochrome C reductase (EC 1.10.2.2), encoded by RL_RS17940 and RL_RS17945 and RL_RS17950. PetA and PetC detected in bacteroid proteome; insertions in petB and petC detrimental for bacteroids according to Wheatley et al. 2020